AGORA2 Salmonella enterica subsp enterica serovar Enteritidis str CHS44: Thiamine metabolism
Organism: Salmonella enterica subsp enterica serovar Enteritidis str CHS44
14 reactions and 20 genes.

1. 4-amino-5-hydroxymethyl-2-methylpyrimidine synthetase (AHMMPS)
   5-amino-1-(5-phospho-D-ribosyl)imidazole + H2O => 4-Amino-5-hydroxymethyl-2-methylpyrimidine + glycolaldehyde + 0.5 O2 + phosphate  (cytosol)
   Genes: SEECHS44_RS41950

2. hydroxymethylpyrimidine kinase (ATP) (HMPK1), EC 2.7.1.49
   4-Amino-5-hydroxymethyl-2-methylpyrimidine + ATP => 4-Amino-2-methyl-5-phosphomethylpyrimidine + ADP + H+  (cytosol)
   Genes: SEECHS44_RS42610

3. phosphomethylpyrimidine kinase (PMPK), EC 2.7.4.7
   4-Amino-2-methyl-5-phosphomethylpyrimidine + ATP => 2-Methyl-4-amino-5-hydroxymethylpyrimidine diphosphate + ADP  (cytosol)
   Genes: 702979.3.3878_18.peg

4. thiamine-phosphate diphosphorylase (TMPPP), EC 2.5.1.3
   2-Methyl-4-amino-5-hydroxymethylpyrimidine diphosphate + 4-Methyl-5-(2-phosphoethyl)-thiazole + H+ => Diphosphate + Thiamin monophosphate  (cytosol)
   Genes: SEECHS44_RS41955

5. thiamine-phosphate kinase (TMPK), EC 2.7.4.16
   ATP + Thiamin monophosphate => ADP + Thiamine diphosphate  (cytosol)
   Genes: SEECHS44_RS39070 or WP_000742083.1

6. Thiamine-phosphate diphosphorylase (TMPPP_1)
   2-Methyl-4-amino-5-hydroxymethylpyrimidine diphosphate + 4-Methyl-5-[2-(phosphonooxy)ethyl]-1,3-thiazole-2-carboxylate + 2 H+ <=> CO2 + Diphosphate + Thiamin monophosphate  (cytosol)
   Genes: 702979.3.3736_5.peg

7. 4-amino-2-methyl-5-phosphomethylpyrimidine synthetase (AMPMS2)
   5-amino-1-(5-phospho-D-ribosyl)imidazole + H2O + NAD+ => 4-Amino-2-methyl-5-phosphomethylpyrimidine + 2 Formate + 3 H+ + NADH  (cytosol)

8. 4-amino-2-methyl-5-phosphomethylpyrimidine synthetase (AMPMS3)
   5-amino-1-(5-phospho-D-ribosyl)imidazole + S-Adenosyl-L-methionine => 4-Amino-2-methyl-5-phosphomethylpyrimidine + carbon monoxide + 5-Deoxyadenosine + Formate + 2 H+ + L-methionine  (cytosol)
   Genes: 702979.3.3735_16.peg

9. tRNA uracil 4-sulfurtransferase (THII)
   Adenylyl-[ThiS protein] + S-sulfanylcysteine-[IscS protein] + NADPH <=> AMP + HS-[IscS protein] + NADP+ + Thiocarboxy-[ThiS protein]  (cytosol)
   Genes: 702979.3.1560_21.peg

10. Thiazole synthase (DXYTST)
   1-deoxy-D-xylulose 5-phosphate + Iminoglycine + Thiocarboxy-[ThiS protein] <=> 2-[(2R,5Z)-2-Carboxy-4-methylthiazol-5(2H)-ylidene]ethyl phosphate + 2 H2O + H+ + [ThiS protein]  (cytosol)
   Genes: 702979.3.4744.peg

11. thiazole phosphate synthesis (THZPSN)
   ATP + L-cysteine + 1-deoxy-D-xylulose 5-phosphate + L-tyrosine => 4-Hydroxy-benzyl alcohol + 4-Methyl-5-(2-phosphoethyl)-thiazole + L-alanine + AMP + CO2 + H2O + H+ + Diphosphate  (cytosol)
   Genes: unknown genes and WP_000143859.1 and SEECHS44_RS41960 and (SEECHS44_RS41965 or WP_001166833.1) and unknown gene

12. thiamine kinase (TMK), EC 2.7.1.89
   ATP + Thiamin => ADP + H+ + Thiamin monophosphate  (cytosol)
   Genes: WP_001257327.1 or SEECHS44_RS45850

13. thiaminase (TMN), EC 3.5.99.2
   H2O + Thiamin => 4-Amino-5-hydroxymethyl-2-methylpyrimidine + 4-Methyl-5-(2-hydroxyethyl)-thiazole + H+  (cytosol)
   Genes: SEECHS44_RS33735 or WP_001237059.1

14. hydroxyethylthiazole kinase (HETZK), EC 2.7.1.50
   4-Methyl-5-(2-hydroxyethyl)-thiazole + ATP => 4-Methyl-5-(2-phosphoethyl)-thiazole + ADP + H+  (cytosol)
   Genes: SEECHS44_RS42605 or WP_001182156.1

Genes: SEECHS44_RS41950, 702979.3.3735_16.peg, 702979.3.4744.peg, SEECHS44_RS42605, WP_001182156.1, SEECHS44_RS42610, 702979.3.3878_18.peg, 702979.3.1560_21.peg, WP_000143859.1, SEECHS44_RS41960, SEECHS44_RS41965, WP_001166833.1, WP_001257327.1, SEECHS44_RS45850, SEECHS44_RS33735, WP_001237059.1, SEECHS44_RS39070, WP_000742083.1, SEECHS44_RS41955, 702979.3.3736_5.peg